AGORA2 Klebsiella pneumoniae subsp pneumoniae 1084: Nitrogen metabolism
Organism: Klebsiella pneumoniae subsp pneumoniae 1084
5 reactions and 6 genes.
Reactions are grouped by the subsystem they have in other AGORA2 strains.

- H2O + NAD+ + Ammonium ⇌ 2 H+ + Hydroxylamine + NADH in the cytoplasm. NADH:hydroxylamine oxidoreductase, encoded by WP_004176696.1 or A79E_RS17140.
- NADH + 2 Nitric oxide + 2 O2 → H+ + NAD+ + 2 Nitrate in the cytoplasm. nitric oxide dioxygenase (EC 1.14.12.17), encoded by A79E_RS06300.
- H+ + NADPH + Nitrate → H2O + NADP+ + Nitrite in the cytoplasm. nitrate reductase NADPH (EC 1.7.1.3), encoded by A79E_RS21510.
- NADPH + 2 Nitric oxide + 2 O2 → H+ + NADP+ + 2 Nitrate in the cytoplasm. nitric oxide dioxygenase (EC 1.14.12.17), encoded by A79E_RS06300.
- H2O + 2 H+ + (-)-Ureidoglycolate → CO2 + glyoxylate + 2 Ammonium in the cytoplasm. Ureidoglycolate hydrolase (EC 3.5.3.19), encoded by WP_012737528.1 or A79E_RS19535.

Genes: WP_004176696.1, A79E_RS17140, A79E_RS06300, A79E_RS21510, WP_012737528.1, A79E_RS19535